Path2Models BMID000000141126: Ethylbenzene degradation
Organism: Propionibacterium freudenreichii subsp. shermanii (strain ATCC 9614 / CIP 103027 / CIRM-BIA1)
1 reaction and 1 gene.
The model assigns no subsystems; reactions are grouped by the KEGG pathway of their KEGG reaction, so a group may be only a fragment of its pathway. Arrows are two-way because the pipeline did not curate directions.

reaction | equation | compartment | EC | gene rule | PMID
R05440 | H(+) + NADH(2-) + ethylbenzene + dioxygen <=> cis-1,2-dihydro-3-ethylcatechol + NAD(+) | intracellular | 1.14.12.- | PFREUD_14960 | -